No description (dengxiao01/model_contorl): Glycerophospholipid metabolism
Organism: Caenorhabditis elegans
7 reactions and 9 genes.
The model file names no subsystems; reactions are grouped by the subsystem or pathway that their identifiers have in BiGG, VMH, KEGG or MetaCyc, so a group may be only a fragment of its pathway.

- (S)-S-adenosyl-L-methionine + phosphoethanolamine ⇌ S-adenosyl-L-homocysteine + N-methylethanolamine phosphate + H(+) in the generic compartment 1. mnxr189048 (EC 2.1.1.103), encoded by pmt-1;ZK622.3.
- CDP-choline + diphosphate ⇌ CTP + H(+) + phosphocholine in the generic compartment 1. mnxr190808 (EC 2.7.7.15, 2.7.7.57), encoded by pcyt-1.
- H(+) + phosphocholine + ADP ⇌ ATP + choline in the generic compartment 1. mnxr96702 (EC 2.7.1.32), encoded by cka-2;C52B9.1 or ckb-1;B0285.8 or ckb-2;B0285.9 or ckb-3;B0285.10.
- acetyl-CoA + choline ⇌ CoA + acetylcholine in the generic compartment 1. mnxr190806 (EC 2.3.1.6), encoded by cha-1;ZC416.8.
- H(+) + acetate + choline ⇌ acetylcholine + H2O in the generic compartment 1. mnxr95261 (EC 3.1.1.7, 3.1.1.8), encoded by ace-1;W09B12.1.
- phosphoethanolamine + H(+) + ADP ⇌ ethanolamine + ATP in the generic compartment 1. mnxr97969 (EC 2.7.1.82), encoded by cka-2;C52B9.1.
- NADH + H(+) + dihydroxyacetone phosphate ⇌ sn-glycerol 3-phosphate + NAD(+) in the generic compartment 1. mnxr99876 (EC 1.1.1.8, 1.1.1.94, 1.1.5.3), encoded by gpdh-2;K11H3.1.

Genes: pmt-1;ZK622.3, cha-1;ZC416.8, pcyt-1, ace-1;W09B12.1, cka-2;C52B9.1, ckb-1;B0285.8, ckb-2;B0285.9, ckb-3;B0285.10, gpdh-2;K11H3.1